Small cell lung cancer - Canis lupus dingo (dingo)
KEGG pathway clud05222
Organism: Canis lupus dingo (dingo) (Eukaryotes > Animals > Mammals > Carnivora)
Genes are placed on KEGG's reference pathway by orthology. The organism may not use every step.
Class: Human Diseases > Cancer: specific types

[Interactions and regulation (reference wiring, genes placed by orthology)]
* Retinoate/9-cis-Retinoic acid has lost its interaction with the complex of RXRA/RXRB/RXRG + RARB.
* BCL2 inhibits BAX.
* TP53 has lost its interaction with CDKN1A, GADD45A/GADD45G/GADD45B, BAX, BAK1, DDB2 and POLK.
* 112653556 [CYC]/112670591 [CYC]/112678206 [CYC] has lost its interaction with CASP9.
* CASP9 has lost its interaction with CASP3.
* APAF1 has lost its interaction with CASP9.
* E2F1/E2F2/E2F3 dissociates from RB1.
* The complex of MAX + MYC induces expression of the complex of CDK4/CDK6/112654545 [CDK4] + CCND1 and CKS2/CKS1B.
* The complex of MAX + MYC inhibits ZBTB17.
* ZBTB17 induces expression of CDKN2B.
* CDKN2B inhibits the complex of CDK4/CDK6/112654545 [CDK4] + CCND1.
* The complex of CDK4/CDK6/112654545 [CDK4] + CCND1 phosphorylates RB1.
* CKS2/CKS1B activates SKP2.
* SKP2 inhibits CDKN1B.
* CDKN1B inhibits the complex of CCNE1/CCNE2 + CDK2.
* The complex of CCNE1/CCNE2 + CDK2 phosphorylates RB1.
* LAMC1 group (LAMC1, LAMB1, LAMA2, LAMA1, FN1, COL4A5, COL4A6, COL4A2, COL4A1, COL4A4, COL4A3, LAMA3, LAMA5, LAMA4, LAMB2, LAMB3, LAMB4, LAMC2, LAMC3) activates the complex of ITGB1 + ITGA2B group (ITGA2B, ITGA2, ITGA3, ITGA6, ITGAV).
* The complex of ITGB1 + ITGA2B group activates PTK2.
* PTK2 activates PIK3CD group (PIK3CD, PIK3CB, PIK3CA, PIK3R3, PIK3R1, PIK3R2).
* PIK3CD group is linked to AKT2/AKT3/AKT1 via Phosphatidylinositol-3,4,5-trisphosphate.
* AKT2/AKT3/AKT1 activates CHUK/IKBKB/IKBKG by phosphorylation.
* CHUK/IKBKB/IKBKG phosphorylates NFKBIA.
* NFKBIA dissociates from NFKB1/RELA.
* NFKB1/RELA induces expression of CCND1, BIRC2 group (BIRC2, XIAP, BIRC7, 112671445 [BIRC2_3]), BCL2L1, TRAF2 group (TRAF2, TRAF3, TRAF6, TRAF4, TRAF5), PTGS2 and NOS2.
* PTEN has lost its interaction with Phosphatidylinositol-3,4,5-trisphosphate.

[Genes]
* PIK3CD (112646871): phosphatidylinositol 4,5-bisphosphate 3-kinase catalytic subunit delta isoform isoform X5 [K00922; EC 2.7.1.153]
* PIK3CB (112661215): phosphatidylinositol 4,5-bisphosphate 3-kinase catalytic subunit beta isoform [K00922; EC 2.7.1.153]
* PIK3CA (112662621): phosphatidylinositol 4,5-bisphosphate 3-kinase catalytic subunit alpha isoform [K00922; EC 2.7.1.153]
* PTEN (112656209): phosphatidylinositol 3,4,5-trisphosphate 3-phosphatase and dual-specificity protein phosphatase PTEN isoform X3 [K01110; EC 3.1.3.16, 3.1.3.48, 3.1.3.67]
* FHIT (112665990): bis(5'-adenosyl)-triphosphatase isoform X4 [K01522; EC 3.6.1.29]
* APAF1 (112654697): apoptotic protease-activating factor 1 isoform X1 [K02084]
* 112654545: LOW QUALITY PROTEIN: cyclin-dependent kinase 4-like [K02089; EC 2.7.11.22]
* CDK4 (112677962): cyclin-dependent kinase 4 [K02089; EC 2.7.11.22]
* CDK6 (112674930): cyclin-dependent kinase 6 isoform X1 [K02091; EC 2.7.11.22]
* BAX (112645177): apoptosis regulator BAX [K02159]
* BCL2 (112644027): apoptosis regulator Bcl-2 isoform X2 [K02161]
* CASP3 (112675231): caspase-3 isoform X1 [K02187; EC 3.4.22.56]
* CDK2 (112678040): cyclin-dependent kinase 2 isoform X1 [K02206; EC 2.7.11.22]
* CKS2 (112644863): cyclin-dependent kinase regulatory subunit CKS1 [K02219]
* CKS1B (112648958): cyclin-dependent kinase regulatory subunit CKS1 [K02219]
* NFKB1 (112644595): nuclear factor NF-kappa-B p105 subunit isoform X3 [K02580]
* PIK3R3 (112642563): phosphatidylinositol 3-kinase regulatory subunit gamma isoform X1 [K02649]
* PIK3R1 (112660199): phosphatidylinositol 3-kinase regulatory subunit alpha isoform X1 [K02649]
* PIK3R2 (112666735): phosphatidylinositol 3-kinase regulatory subunit beta [K02649]
* TRAF2 (112677465): TNF receptor-associated factor 2 isoform X2 [K03173; EC 2.3.2.27]
* TRAF3 (112656934): TNF receptor-associated factor 3 isoform X1 [K03174]
* TRAF6 (112663495): TNF receptor-associated factor 6 [K03175; EC 2.3.2.27]
* POLK (112653354): DNA polymerase kappa isoform X1 [K03511; EC 2.7.7.7]
* SKP2 (112652849): S-phase kinase-associated protein 2 [K03875]
* MYC (112662261): myc proto-oncogene protein [K04377]
* CASP9 (112659987): caspase-9 isoform X1 [K04399; EC 3.4.22.62]
* GADD45A (112641088): growth arrest and DNA damage-inducible protein GADD45 alpha [K04402]
* GADD45G (112644859): growth arrest and DNA damage-inducible protein GADD45 gamma [K04402]
* GADD45B (112666236): growth arrest and DNA damage-inducible protein GADD45 beta [K04402]
* TP53 (112647438): cellular tumor antigen p53 [K04451]
* MAX (112657138): protein max isoform X1 [K04453]
* AKT2 (112645463): RAC-beta serine/threonine-protein kinase isoform X1 [K04456; EC 2.7.11.1]
* AKT3 (112648737): RAC-gamma serine/threonine-protein kinase isoform X1 [K04456; EC 2.7.11.1]
* AKT1 (112658031): RAC-alpha serine/threonine-protein kinase [K04456; EC 2.7.11.1]
* CHUK (112672189): inhibitor of nuclear factor kappa-B kinase subunit alpha isoform X1 [K04467; EC 2.7.11.10]
* CCND1 (112663184): G1/S-specific cyclin-D1 [K04503]
* BCL2L1 (112673768): bcl-2-like protein 1 [K04570]
* CDKN2B (112649891): cyclin-dependent kinase 4 inhibitor B isoform X1 [K04685]
* XIAP (112649057): E3 ubiquitin-protein ligase XIAP [K04725; EC 2.3.2.27]
* NFKBIA (112657364): NF-kappa-B inhibitor alpha [K04734]
* RELA (112659193): transcription factor p65 isoform X1 [K04735]
* LAMC1 (112648478): laminin subunit gamma-1 [K05635]
* LAMB1 (112661476): laminin subunit beta-1 isoform X2 [K05636]
* LAMA2 (112644554): laminin subunit alpha-2 isoform X1 [K05637]
* LAMA1 (112648045): laminin subunit alpha-1 [K05637]
* FN1 (112656719): fibronectin isoform X1 [K05717]
* ITGB1 (112679018): integrin beta-1 isoform X2 [K05719]
* PTK2 (112662017): focal adhesion kinase 1 isoform X1 [K05725; EC 2.7.10.2]
* COL4A5 (112649263): collagen alpha-5(IV) chain isoform X2 [K06237]
* COL4A6 (112649264): collagen alpha-6(IV) chain isoform X1 [K06237]
* COL4A2 (112656116): collagen alpha-2(IV) chain isoform X1 [K06237]
* COL4A1 (112656117): collagen alpha-1(IV) chain isoform X1 [K06237]
* COL4A4 (112669820): LOW QUALITY PROTEIN: collagen alpha-4(IV) chain [K06237]
* COL4A3 (112669822): LOW QUALITY PROTEIN: collagen alpha-3(IV) chain [K06237]
* LAMA3 (112647953): laminin subunit alpha-3 isoform X1 [K06240]
* LAMA5 (112674230): LOW QUALITY PROTEIN: laminin subunit alpha-5 [K06240]
* LAMA4 (112658627): laminin subunit alpha-4 isoform X1 [K06241]
* LAMB2 (112665771): laminin subunit beta-2 isoform X1 [K06243]
* LAMB3 (112648343): laminin subunit beta-3 [K06244]
* LAMB4 (112661363): LOW QUALITY PROTEIN: laminin subunit beta-4 [K06245]
* LAMC2 (112648481): laminin subunit gamma-2 [K06246]
* LAMC3 (112677344): laminin subunit gamma-3 isoform X2 [K06247]
* ITGA2B (112655470): integrin alpha-IIb isoform X1 [K06476]
* ITGA2 (112651978): integrin alpha-2 [K06481]
* ITGA3 (112655049): integrin alpha-3 [K06482]
* ITGA6 (112668097): integrin alpha-6 isoform X1 [K06485]
* ITGAV (112668239): integrin alpha-V isoform X1 [K06487]
* RB1 (112678896): retinoblastoma-associated protein isoform X2 [K06618]
* E2F3 (112657478): transcription factor E2F3 isoform X3 [K06620]
* CDKN1B (112665406): cyclin-dependent kinase inhibitor 1B [K06624]
* CDKN1A (112641497): cyclin-dependent kinase inhibitor 1 [K06625]
* CCNE1 (112645606): G1/S-specific cyclin-E1 [K06626]
* CCNE2 (112650816): G1/S-specific cyclin-E2 isoform X1 [K06626]
* IKBKB (112656000): inhibitor of nuclear factor kappa-B kinase subunit beta isoform X2 [K07209; EC 2.7.11.10]
* IKBKG (112668352): NF-kappa-B essential modulator isoform X6 [K07210]
* RXRA (112677388): retinoic acid receptor RXR-alpha isoform X1 [K08524]
* RXRB (112641393): retinoic acid receptor RXR-beta isoform X1 [K08525]
* RXRG (112643074): retinoic acid receptor RXR-gamma isoform X1 [K08526]
* RARB (112668632): retinoic acid receptor beta isoform X2 [K08528]
* 112653556: cytochrome c [K08738]
* 112670591: cytochrome c [K08738]
* 112678206: cytochrome c [K08738]
* E2F2 (112660192): transcription factor E2F2 [K09389]
* TRAF4 (112677650): TNF receptor-associated factor 4 [K09848]
* TRAF5 (112648366): TNF receptor-associated factor 5 [K09849]
* DDB2 (112663311): DNA damage-binding protein 2 isoform X2 [K10140]
* ZBTB17 (112659933): zinc finger and BTB domain-containing protein 17 isoform X3 [K10500]
* PTGS2 (112648518): prostaglandin G/H synthase 2 [K11987; EC 1.14.99.1]
* NOS2 (112677685): nitric oxide synthase, inducible isoform X1 [K13241; EC 1.14.13.39]
* BAK1 (112641425): bcl-2 homologous antagonist/killer isoform X1 [K14021]
* BIRC2 (112671444): baculoviral IAP repeat-containing protein 2 isoform X1 [K16060]
* 112671445: baculoviral IAP repeat-containing protein 3 isoform X1 [K16060]
* BIRC7 (112674257): baculoviral IAP repeat-containing protein 7 isoform X3 [K16061]
* E2F1 (112673817): transcription factor E2F1 isoform X2 [K17454]
